# Cardiolipin Biosynthesis CL(a-13:0/15:0/a-21:0/22:0) (SMP0232167)

Organism: Homo sapiens
Category: Metabolite Pathway / Metabolic

## Summary
Cardiolipin (CL) is an important component of the inner mitochondrial membrane where it constitutes about 20% of the total lipid composition. It is essential for the optimal function of numerous enzymes that are involved in mitochondrial energy metabolism (Wikipedia). Cardiolipin biosynthesis occurs mainly in the mitochondria, but there also exists an alternative synthesis route for CDP-diacylglycerol that takes place in the endoplasmic reticulum. This second route may supplement this pathway. All membrane-localized enzymes are coloured dark green in the image. First, dihydroxyacetone phosphate (or glycerone phosphate) from glycolysis is used by the cytosolic enzyme glycerol-3-phosphate dehydrogenase [NAD(+)] to synthesize sn-glycerol 3-phosphate. Second, the mitochondrial outer membrane enzyme glycerol-3-phosphate acyltransferase esterifies an acyl-group to the sn-1 position of sn-glycerol 3-phosphate to form 1-acyl-sn-glycerol 3-phosphate (lysophosphatidic acid or LPA). Third, the enzyme 1-acyl-sn-glycerol-3-phosphate acyltransferase converts LPA into phosphatidic acid (PA or 1,2-diacyl-sn-glycerol 3-phosphate) by esterifying an acyl-group to the sn-2 position of the glycerol backbone. PA is then transferred to the inner mitochondrial membrane to continue cardiolipin synthesis. Fourth, magnesium-dependent phosphatidate cytidylyltransferase catalyzes the conversion of PA into CDP-diacylglycerol. Fifth, CDP-diacylglycerol--glycerol-3-phosphate 3-phosphatidyltransferase synthesizes phosphatidylglycerophosphate (PGP). Sixth, phosphatidylglycerophosphatase and protein-tyrosine phosphatase dephosphorylates PGP to form phosphatidylglycerol (PG). Last, cardiolipin synthase catalyzes the synthesis of cardiolipin by transferring a phosphatidyl group from a second CDP-diacylglycerol to PG. It requires a divalent metal cation cofactor.

## Reactions among these elements
1. Dihydroxyacetone phosphate + NADH => Glycerol 3-phosphate + NAD; catalyst: Glycerol-3-phosphate dehydrogenase [NAD(+)], cytoplasmic (GPD1)
2. Anteisotridecanoyl-CoA + Glycerol 3-phosphate => Coenzyme A + LysoPA(a-13:0/0:0); catalyst: Glycerol-3-phosphate acyltransferase (GPAM)

## Proteins
Glycerol-3-phosphate dehydrogenase [NAD(+)], cytoplasmic (GPD1, P21695); 1-Acyl-sn-glycerol-3-phosphate acyltransferase epsilon (AGPAT5, Q9NUQ2); Phosphatidate cytidylyltransferase 2 (CDS2, O95674); CDP-diacylglycerol--glycerol-3-phosphate 3-phosphatidyltransferase, mitochondrial (PGS1, Q32NB8); Phosphatidylglycerophosphatase and protein-tyrosine phosphatase 1 (PTPMT1, Q8WUK0); Cardiolipin synthase (CRLS1, Q9UJA2); Glycerol-3-phosphate acyltransferase

## Genes in the diagram
GPAM

## Metabolites
Anteisotridecanoyl-CoA; Coenzyme A; Cytidine monophosphate; Cytidine triphosphate; Dihydroxyacetone phosphate; Glycerol 3-phosphate; Hydrogen Ion; LysoPA(a-13:0/0:0); NAD; NADH; Pentadecanoyl-CoA; PG(16:0/16:0); Phosphate; Pyrophosphate; Water

## References
PMID 16678169, PMID 21173190, PMID 22409430, PMID 18238778, PMID 16460752, PMID 24549054, PMID 7772607, PMID 14702039, PMID 17974005